Glycolysis / Gluconeogenesis in an organism or community that the file does not name
Subsystem of new_model_v2 (LewisLabUCSD/celegans_reconciliation), a genome-scale metabolic model of an organism or community that the file does not name. It holds 27 reactions and 45 genes.

reaction | equation | compartment | EC | gene rule | PMID
alpha-D-Glucose 1-phosphate 1,6-phosphomutase | D-Glucose 1-phosphate <=> alpha-D-Glucose 6-phosphate | cytosol | - | R05F9.6 or Y43F4B.5 | -
alpha-D-Glucose 6-phosphate ketol-isomerase (producing beta-D-Fructose 6-phosphate) | alpha-D-Glucose 6-phosphate <=> D-Fructose 6-phosphate | cytosol | - | Y87G2A.8 | -
beta-D-Glucose 6-phosphate ketol-isomerase | beta-D-glucose 6-phosphate <=> D-Fructose 6-phosphate | cytosol | - | Y87G2A.8 | -
ATP:D-fructose-6-phosphate 1-phosphotransferase | D-Fructose 6-phosphate + ATP => ADP + H+ + D-Fructose 1,6-bisphosphate | cytosol | - | C50F4.2 or Y71H10A.1 | -
beta-D-fructose-1,6-bisphosphate D-glyceraldehyde-3-phosphate-lyase (glycerone-phosphate-forming) | D-Fructose 1,6-bisphosphate <=> Dihydroxyacetone phosphate + Glyceraldehyde 3-phosphate | cytosol | - | F01F1.12 or T05D4.1 | -
D-glyceraldehyde-3-phosphate aldose-ketose-isomerase | Glyceraldehyde 3-phosphate <=> Dihydroxyacetone phosphate | cytosol | - | Y17G7B.7 | -
D-glyceraldehyde-3-phosphate:NAD+ oxidoreductase (phosphorylating) | Glyceraldehyde 3-phosphate + Phosphate + NAD+ <=> H+ + 3-Phospho-D-glyceroyl phosphate + NADH | cytosol | - | F33H1.2 or K10B3.7 or K10B3.8 or T09F3.3 | -
ATP:3-phospho-D-glycerate 1-phosphotransferase | ATP + 3-Phospho-D-glycerate <=> ADP + 3-Phospho-D-glyceroyl phosphate | cytosol | - | T03F1.3 | -
beta-D-Fructose 1,6-bisphosphate 1-phosphohydrolase | D-Fructose 1,6-bisphosphate + H2O => D-Fructose 6-phosphate + Phosphate | cytosol | - | K07A3.1 | -
alpha-D-Glucose 6-phosphate ketol-isomerase (producing beta-D-Glucose 6-phosphate) | alpha-D-Glucose 6-phosphate <=> beta-D-glucose 6-phosphate | cytosol | - | Y87G2A.8 | -
ATP:alpha-D-glucose 6-phosphotransferase | ATP + alpha-D-Glucose => alpha-D-Glucose 6-phosphate + ADP + H+ | cytosol | - | F14B4.2 or H25P06.1 or Y77E11A.1 | -
ADP:alpha-D-glucose 6-phosphotransferase | ADP + alpha-D-Glucose => alpha-D-Glucose 6-phosphate + H+ + AMP | cytosol | - | C50D2.7 | -
D-Glucose 1-epimerase | alpha-D-Glucose <=> D-Glucose | cytosol | - | C01B4.6 or Y19D10A.16 | -
ATP:beta-D-glucose 6-phosphotransferase | ATP + D-Glucose => beta-D-glucose 6-phosphate + ADP + H+ | cytosol | - | F14B4.2 or H25P06.1 or Y77E11A.1 | -
ADP:beta-D-glucose 6-phosphotransferase | D-Glucose + ADP => beta-D-glucose 6-phosphate + H+ + AMP | cytosol | - | C50D2.7 | -
2-Phospho-D-glycerate 2,3-phosphomutase | D-Glycerate 2-phosphate <=> 3-Phospho-D-glycerate | cytosol | - | F57B10.3 | -
2-phospho-D-glycerate hydro-lyase (phosphoenolpyruvate-forming) | D-Glycerate 2-phosphate <=> H2O + Phosphoenolpyruvate | cytosol | - | T21B10.2 | -
GTP:oxaloacetate carboxy-lyase (adding GTP, phosphoenolpyruvate-forming) | GTP + Oxaloacetate <=> Phosphoenolpyruvate + GDP + CO2 | cytosol | - | W05G11.6 or R11A5.4 or H04M03.1 | -
ATP:pyruvate 2-O-phosphotransferase | ADP + H+ + Phosphoenolpyruvate => ATP + Pyruvate | cytosol | - | F25H5.3 or ZK593.1 | -
(S)-Lactate:NAD+ oxidoreductase | NAD+ + L-Lactate <=> H+ + NADH + Pyruvate | cytosol | - | F13D12.2 | -
pyruvate:NAD+ 2-oxidoreductase (CoA-acetylating) | Pyruvate + CoA + NAD+ => Acetyl-CoA + CO2 + NADH | mitochondrion | - | (T05H10.6 and C04C3.3) and (C30H6.7 or F23B12.5) and LLC1.3 | -
Acetaldehyde:NAD+ oxidoreductase | NAD+ + Acetaldehyde + H2O => NADH + Acetate + 2 H+ | mitochondrion | - | (F54D8.3 or K04F1.15 or T05H4.13) or F01F1.6 | -
ethanol:NAD+ oxidoreductase | NAD+ + Ethanol <=> H+ + NADH + Acetaldehyde | cytosol | - | (H24K24.3 or Y50D4C.2) or (D2063.1 or K12G11.3 or K12G11.4) | -
Acetaldehyde:NADP+ oxidoreductase | H2O + Acetaldehyde + NADP+ => 2 H+ + Acetate + NADPH | cytosol | - | T08B1.3 | -
Acetate:CoA ligase (AMP-forming) | ATP + Acetate + CoA => AMP + Diphosphate + Acetyl-CoA | cytosol | - | C36A4.9 | -
Acetaldehyde:NAD+ oxidoreductase | H2O + NAD+ + Acetaldehyde => 2 H+ + NADH + Acetate | cytosol | - | (K04F1.15 or T05H4.13) or F54D8.32 | -
Acetaldehyde:NADP+ oxidoreductase | Acetaldehyde + H2O + NADP+ => Acetate + 2 H+ + NADPH | mitochondrion | - | T08B1.3 | -